One subsystem of cerevisiaeMod1aAccoa (notblank/Sacaromises-B-and-C), a genome-scale metabolic model of Saccharomyces cerevisiae S288C: 7 reactions and 6 genes.
The model file names no subsystems; reactions are grouped by the subsystem or pathway that their identifiers have in BiGG, VMH, KEGG or MetaCyc, so a group may be only a fragment of its pathway.

- L-Serine + 5,6,7,8-Tetrahydrofolate <=> Glycine + H2O + 5,10-Methylenetetrahydrofolate in the mitochondria. Glycine hydroxymethyltransferase  reversible  mitochondrial (EC 2.1.2.1), encoded by SHM1.
- Glycine + H+ + Succinyl-CoA => 5-Amino-4-oxopentanoate + CO2 + CoA in the mitochondria. 5 aminolevulinate synthase (EC 2.3.1.37), encoded by HEM1.
- Glycine + H+ + Lipoamide <=> S aminomethyldihydrolipoamide + CO2 in the mitochondria. Glycine cleavage complex  lipoamide   mitochondrial (EC 1.4.4.2), encoded by GCV1 and GCV2 and GCV3 and LPD1.
- S aminomethyldihydrolipoamide + 5,6,7,8-Tetrahydrofolate => Dihydrolipoamide + 5,10-Methylenetetrahydrofolate + Ammonium in the mitochondria. Glycine cleavage system  lipoamide  irreversible  mitochondrial (EC 2.1.2.10), encoded by GCV1 and GCV2 and GCV3 and LPD1.
- Glycine + H+ + Lipoylprotein <=> S Aminomethyldihydrolipoylprotein + CO2 in the mitochondria. Glycine cleavage complex  lipoylprotein   mitochondrial (EC 1.4.4.2), encoded by GCV1 and GCV2 and GCV3 and LPD1.
- S Aminomethyldihydrolipoylprotein + 5,6,7,8-Tetrahydrofolate => Dihydrolipolprotein + 5,10-Methylenetetrahydrofolate + Ammonium in the mitochondria. Glycine cleavage complex  lipoylprotein  irreversible  mitochondrial (EC 2.1.2.10), encoded by GCV1 and GCV2 and GCV3 and LPD1.
- Dihydrolipolprotein + NAD+ <=> H+ + Lipoylprotein + NADH in the mitochondria. Glycine cleavage complex  lipoylprotein   mitochondrial (EC 1.8.1.4), encoded by GCV1 and GCV2 and GCV3 and LPD1.

Genes: HEM1, GCV1, GCV2, GCV3, LPD1, SHM1

Subsystem: Glycine, serine and threonine metabolism